KBase model GCF_000242635.2: Purine metabolism
Organism: Solitalea canadensis DSM 3403
55 reactions and 44 genes.
The model file names no subsystems; reactions are grouped by the subsystem or pathway that their identifiers have in BiGG, VMH, KEGG or MetaCyc, so a group may be only a fragment of its pathway.

- H2O + Guanosine 3',5'-bis(diphosphate) -> PPi + GDP in the cytosol. guanosine-3',5'-bis(diphosphate) 3'-diphosphohydrolase (EC 3.1.7.2), encoded by SOLCA_RS11965.
- ATP + AMP + H+ <-> 2 ADP in the cytosol. ATP:AMP phosphotransferase (EC 2.7.4.3), encoded by SOLCA_RS13610.
- H2O + AMP <-> ribose-5-phosphate + Adenine in the cytosol. AMP phosphoribohydrolase (EC 3.2.2.4), encoded by SOLCA_RS20470.
- PRPP + Adenine -> PPi + AMP + H+ in the cytosol. AMP:diphosphate phospho-D-ribosyltransferase (EC 2.4.2.7, 2.4.2.8), encoded by SOLCA_RS01965.
- Phosphate + Adenosine <-> Adenine + Ribose 1-phosphate in the cytosol. Adenosine:phosphate alpha-D-ribosyltransferase (EC 2.4.2.1), encoded by SOLCA_RS14505 and SOLCA_RS09070.
- Phosphate + Deoxyadenosine <-> Adenine + deoxyribose-1-phosphate in the cytosol. Deoxyadenosine:orthophosphate ribosyltransferase (EC 2.4.2.1), encoded by SOLCA_RS14505 and SOLCA_RS09070.
- Phosphate + Deoxyguanosine <-> Guanine + deoxyribose-1-phosphate in the cytosol. Deoxyguanosine:orthophosphate ribosyltransferase (EC 2.4.2.1, 2.4.2.4), encoded by SOLCA_RS14505 and SOLCA_RS09070.
- Phosphate + Guanosine <-> Guanine + Ribose 1-phosphate in the cytosol. guanosine:phosphate alpha-D-ribosyltransferase (EC 2.4.2.1, 2.4.2.15), encoded by SOLCA_RS14505 and SOLCA_RS09070.
- PRPP + Guanine -> PPi + H+ + GMP in the cytosol. GMP:diphosphate 5-phospho-alpha-D-ribosyltransferase (EC 2.4.2.22, 2.4.2.7, 2.4.2.8), encoded by SOLCA_RS16615.
- H2O + GMP -> Phosphate + Guanosine in the cytosol. Guanosine 5'-monophosphate phosphohydrolase (EC 3.1.3.5), encoded by SOLCA_RS13045.
- ATP + H+ + GMP <-> ADP + GDP in the cytosol. ATP:GMP phosphotransferase (EC 2.7.4.8), encoded by SOLCA_RS16650.
- H2O + H+ + Guanine -> NH3 + XAN in the cytosol. Guanine aminohydrolase (EC 3.5.4.3), encoded by SOLCA_RS15830.
- PRPP + XAN -> PPi + H+ + XMP in the cytosol. XMP:pyrophosphate phosphoribosyltransferase (EC 2.4.2.22, 2.4.2.8), encoded by SOLCA_RS16615.
- H2O + ATP + L-Glutamine + XMP -> PPi + AMP + L-Glutamate + 3 H+ + GMP in the cytosol. Xanthosine-5'-phosphate:L-glutamine amido-ligase (AMP-forming) (EC 6.3.5.2), encoded by SOLCA_RS03205.
- H2O + XMP -> Phosphate + Xanthosine in the cytosol. Xanthosine 5'-phosphate phosphohydrolase (EC 3.1.3.5), encoded by SOLCA_RS13045.
- Phosphate + Xanthosine <-> XAN + Ribose 1-phosphate in the cytosol. Xanthosine:orthophosphate ribosyltransferase (EC 2.4.2.-, 2.4.2.1), encoded by SOLCA_RS14505 and SOLCA_RS09070.
- Phosphate + Inosine <-> HYXN + Ribose 1-phosphate in the cytosol. inosine:phosphate alpha-D-ribosyltransferase (EC 2.4.2.1, 2.4.2.15), encoded by SOLCA_RS14505 and SOLCA_RS09070.
- PRPP + HYXN -> PPi + H+ + IMP in the cytosol. IMP:diphosphate phospho-D-ribosyltransferase (EC 2.4.2.8), encoded by SOLCA_RS16615.
- GTP + L-Aspartate + IMP -> Phosphate + GDP + 2 H+ + Adenylosuccinate in the cytosol. IMP:L-aspartate ligase (GDP-forming) (EC 6.3.4.4), encoded by SOLCA_RS11975.
- Adenylosuccinate <-> AMP + Fumarate in the cytosol. N6-(1,2-dicarboxyethyl)AMP AMP-lyase (fumarate-forming) (EC 4.3.2.2), encoded by SOLCA_RS08400.
- SAICAR <-> H+ + Fumarate + AICAR in the cytosol. 1-(5'-Phosphoribosyl)-5-amino-4-(N-succinocarboxamide)-imidazole AMP-lyase (EC 4.3.2.2), encoded by SOLCA_RS08400.
- 10-Formyltetrahydrofolate + AICAR <-> Tetrahydrofolate + FAICAR in the cytosol. 10-Formyltetrahydrofolate:5'-phosphoribosyl-5-amino-4-imidazolecarboxamide formyltransferase (EC 2.1.2.3), encoded by SOLCA_RS01730.
- 10-Formyltetrahydrofolate + GAR <-> H+ + Tetrahydrofolate + N-Formyl-GAR in the cytosol. 10-Formyltetrahydrofolate:5'-phosphoribosylglycinamide formyltransferase (EC 2.1.2.2), encoded by SOLCA_RS08295 and SOLCA_RS01735.
- H2O + ATP + L-Glutamine + N-Formyl-GAR -> ADP + Phosphate + L-Glutamate + H+ + 5'-Phosphoribosylformylglycinamidine in the cytosol. 5'-Phosphoribosylformylglycinamide:L-glutamine amido-ligase (ADP-forming) (EC 6.3.5.3), encoded by SOLCA_RS11055 and SOLCA_RS21030 and SOLCA_RS06495.
- ATP + 5'-Phosphoribosylformylglycinamidine <-> ADP + Phosphate + H+ + AIR in the cytosol. 2-(Formamido)-N1-(5-phosphoribosyl)acetamidine cyclo-ligase (ADP-forming) (EC 6.3.3.1), encoded by SOLCA_RS06400.
- H2O + IMP <-> FAICAR in the cytosol. IMP 1,2-hydrolase (decyclizing) (EC 2.1.2.3, 3.5.4.10), encoded by SOLCA_RS01730.
- H2O + IMP -> Phosphate + Inosine in the cytosol. Inosine 5'-monophosphate phosphohydrolase (EC 3.1.3.5, 3.1.3.99), encoded by SOLCA_RS13045.
- H2O + NAD + IMP <-> NADH + H+ + XMP in the cytosol. IMP:NAD+ oxidoreductase (EC 1.1.1.205), encoded by SOLCA_RS12025 and SOLCA_RS15135.
- Phosphate + Deoxyinosine <-> HYXN + deoxyribose-1-phosphate in the cytosol. Deoxyinosine:orthophosphate ribosyltransferase (EC 2.4.2.1, 2.4.2.4), encoded by SOLCA_RS14505 and SOLCA_RS09070.
- H+ + 5'-Phosphoribosyl-4-carboxy-5-aminoimidazole -> CO2 + AIR in the cytosol. 1-(5-Phospho-D-ribosyl)-5-amino-4-imidazolecarboxylate carboxy-lyase (EC 4.1.1.21), encoded by (SOLCA_RS08495 and SOLCA_RS08490) or SOLCA_RS08490 or SOLCA_RS08495.
- GTP + trdrd -> H2O + dGTP + trdox in the cytosol. 2'-Deoxyguanosine 5'-triphosphate:oxydized-thioredoxin 2'-oxidoreductase (EC 1.17.4.2), encoded by SOLCA_RS10580.
- H2O + dGTP <-> Deoxyguanosine + Triphosphate in the cytosol. dGTP triphosphohydrolase (EC 3.1.5.1), encoded by SOLCA_RS20025 and SOLCA_RS13165.
- ATP + Deoxyguanosine <-> ADP + H+ + dGMP in the cytosol. ATP:deoxyguanosine 5'-phosphotransferase (EC 2.7.1.113), encoded by SOLCA_RS10280.
- H2O + dGMP -> Phosphate + Deoxyguanosine in the cytosol. 2'-Deoxyguanosine 5'-monophosphate phosphohydrolase (EC 3.1.3.5), encoded by SOLCA_RS13045.
- ATP + H+ + dGMP <-> ADP + dGDP in the cytosol. ATP:(d)GMP phosphotransferase (EC 2.7.4.12, 2.7.4.8), encoded by SOLCA_RS16650.
- ATP + dGDP <-> ADP + dGTP in the cytosol. ATP:dGDP phosphotransferase (EC 2.7.4.6), encoded by SOLCA_RS21490.
- 5-Hydroxy-2-oxo-4-ureido-2,5-dihydro-1H-imidazole-5-carboxylate -> CO2 + (R)-Allantoin in the cytosol. rxn04457, no gene assigned.
- H2O + L-Glutamine + PRPP -> PPi + L-Glutamate + H+ + 5-Phosphoribosylamine in the cytosol. 5-phosphoribosylamine:diphosphate phospho-alpha-D-ribosyltransferase (glutamate-amidating) (EC 2.4.2.14), encoded by SOLCA_RS03160.
- ATP + Glycine + 5-Phosphoribosylamine -> ADP + Phosphate + H+ + GAR in the cytosol. 5-Phospho-D-ribosylamine:glycine ligase (ADP-forming) (EC 6.3.4.13), encoded by SOLCA_RS19785.
- ATP + GDP <-> ADP + GTP in the cytosol. ATP:GDP phosphotransferase (EC 2.7.4.6), encoded by SOLCA_RS21490.
- H2O + AMP -> Phosphate + Adenosine in the cytosol. Adenosine 5'-monophosphate phosphohydrolase (EC 3.1.3.5), encoded by SOLCA_RS13045.
- ATP + L-Aspartate + 5'-Phosphoribosyl-4-carboxy-5-aminoimidazole -> ADP + Phosphate + H+ + SAICAR in the cytosol. 1-(5-Phosphoribosyl)-5-amino-4-carboxyimidazole:L-aspartate ligase (ADP-forming) (EC 6.3.2.6), encoded by SOLCA_RS09130.
- ATP + IDP <-> ADP + ITP in the cytosol. ATP:IDP phosphotransferase (EC 2.7.4.6), encoded by SOLCA_RS21490.
- H2O + ADPribose -> AMP + 2 H+ + ribose-5-phosphate in the cytosol. ADPribose ribophosphohydrolase (EC 3.6.1.-, 3.6.1.13, 3.6.1.21), encoded by SOLCA_RS18380 and SOLCA_RS15955.
- ADP + trdrd -> H2O + dADP + trdox in the cytosol. 2'-Deoxyadenosine 5'-diphosphate:oxidized-thioredoxin 2'-oxidoreductase (EC 1.17.4.1), encoded by (SOLCA_RS19045 and SOLCA_RS03565) or (SOLCA_RS19050 and SOLCA_RS03560).
- ATP + H+ + dAMP <-> ADP + dADP in the cytosol. ATP:dAMP phosphotransferase (EC 2.7.4.11, 2.7.4.3), encoded by SOLCA_RS13610.
- ATP + dADP <-> ADP + dATP in the cytosol. ATP:dADP phosphotransferase (EC 2.7.4.6), encoded by SOLCA_RS21490.
- ATP + Sulfate <-> PPi + APS in the cytosol. ATP:sulfate adenylyltransferase (EC 2.7.7.4), encoded by SOLCA_RS11190 or SOLCA_RS11185.
- ATP + APS <-> ADP + 3-phosphoadenylylsulfate + H+ in the cytosol. ATP:adenylylsulfate 3'-phosphotransferase (EC 2.7.1.25), encoded by SOLCA_RS13055.
- ATP + GTP <-> AMP + 2 H+ + Guanosine 5'-triphosphate,3'-diphosphate in the cytosol. ATP:GTP 3'-diphosphotransferase (EC 2.7.6.5), encoded by SOLCA_RS11965.
- ATP -> PPi + H+ + cAMP in the cytosol. ATP diphosphate-lyase (cyclizing; 3',5'-cyclic-AMP-forming) (EC 4.6.1.1), encoded by (SOLCA_RS11705 and SOLCA_RS11710 and SOLCA_RS18695) or (SOLCA_RS11705 and SOLCA_RS11710 and SOLCA_RS18695).
- GDP + trdrd -> H2O + dGDP + trdox in the cytosol. 2'-Deoxyguanosine 5'-diphosphate:oxidized-thioredoxin 2'-oxidoreductase (EC 1.17.4.1), encoded by (SOLCA_RS03565 and SOLCA_RS19045) or (SOLCA_RS19050 and SOLCA_RS03560).
- ATP + trdrd -> H2O + dATP + trdox in the cytosol. 2'-Deoxyadenosine 5'-triphosphate:oxydized-thioredoxin 2'-oxidoreductase (EC 1.17.4.2), encoded by SOLCA_RS10580.
- ATP + Deoxyadenosine <-> ADP + H+ + dAMP in the cytosol. ATP:deoxyadenosine 5'-phosphotransferase (EC 2.7.1.76), encoded by SOLCA_RS10280.
- H2O + dAMP -> Phosphate + Deoxyadenosine in the cytosol. 2'-Deoxyadenosine 5'-monophosphate phosphohydrolase (EC 3.1.3.5), encoded by SOLCA_RS13045.

Genes: SOLCA_RS16615, SOLCA_RS14505, SOLCA_RS09070, SOLCA_RS08400, SOLCA_RS13055, SOLCA_RS11965, SOLCA_RS13610, SOLCA_RS13045, SOLCA_RS20470, SOLCA_RS08495, SOLCA_RS08490, SOLCA_RS03205, SOLCA_RS10580, SOLCA_RS10280, SOLCA_RS01965, SOLCA_RS03160, SOLCA_RS21490, SOLCA_RS11975, SOLCA_RS20025, SOLCA_RS13165, SOLCA_RS16650, SOLCA_RS09130, SOLCA_RS01730, SOLCA_RS18380, SOLCA_RS15955, SOLCA_RS19785, SOLCA_RS19045, SOLCA_RS03565, SOLCA_RS19050, SOLCA_RS03560, SOLCA_RS11190, SOLCA_RS11185, SOLCA_RS11705, SOLCA_RS11710, SOLCA_RS18695, SOLCA_RS06400, SOLCA_RS12025, SOLCA_RS15135, SOLCA_RS11055, SOLCA_RS21030, SOLCA_RS06495, SOLCA_RS15830, SOLCA_RS08295, SOLCA_RS01735